AGORA2 Acinetobacter baumannii OIFC0162: Exchange/demand reaction
Organism: Acinetobacter baumannii OIFC0162
161 reactions and 107 genes.

reaction | equation | compartment | EC | gene rule | PMID
Demand for ATP, Cytosolic | ATP + H2O => ADP + H+ + phosphate | cytosol | - | - | -
DNA replication | => DNA replication | cytosol | - | ACIN5162_RS22490 and ACIN5162_RS20625 and ACIN5162_RS08915 and ACIN5162_RS21140 and ACIN5162_RS11225 and unknown gene and (ACIN5162_RS12860 or ACIN5162_RS23085) and unknown gene and ACIN5162_RS22500 and ACIN5162_RS11355 and ACIN5162_RS11420 and unknown gene and ACIN5162_RS11350 and ACIN5162_RS12455 and ACIN5162_RS06665 and ACIN5162_RS22485 and ACIN5162_RS11410 and ACIN5162_RS20245 and (ACIN5162_RS15325 or ACIN5162_RS09600) and unknown gene and ACIN5162_RS04950 and ACIN5162_RS13255 and ACIN5162_RS09285 | -
Protein biosynthesis | => Protein biosynthesis | cytosol | - | ACIN5162_RS15950 and ACIN5162_RS22480 and ACIN5162_RS07330 and ACIN5162_RS16390 and ACIN5162_RS18625 and ACIN5162_RS13180 and ACIN5162_RS19190 and ACIN5162_RS12910 and ACIN5162_RS11515 and ACIN5162_RS07535 and ACIN5162_RS07115 and ACIN5162_RS07515 and ACIN5162_RS07100 and ACIN5162_RS13265 and ACIN5162_RS18770 and ACIN5162_RS18620 and ACIN5162_RS17250 and ACIN5162_RS07550 and ACIN5162_RS17245 and ACIN5162_RS07520 and (ACIN5162_RS12610 or ACIN5162_RS05770) and ACIN5162_RS12055 and ACIN5162_RS12905 and ACIN5162_RS07650 and ACIN5162_RS18560 and ACIN5162_RS06885 and ACIN5162_RS11100 and ACIN5162_RS07545 and ACIN5162_RS07525 and unknown gene and ACIN5162_RS07530 and ACIN5162_RS08400 and ACIN5162_RS16755 and ACIN5162_RS07565 and ACIN5162_RS07555 and ACIN5162_RS14770 and ACIN5162_RS18145 and ACIN5162_RS07585 and ACIN5162_RS07600 and ACIN5162_RS07580 and ACIN5162_RS07605 and ACIN5162_RS11105 and ACIN5162_RS15960 and ACIN5162_RS17270 and ACIN5162_RS12415 and ACIN5162_RS05960 and ACIN5162_RS07640 and ACIN5162_RS07560 and ACIN5162_RS07625 and ACIN5162_RS08395 and ACIN5162_RS10490 and ACIN5162_RS07570 and ACIN5162_RS12050 and ACIN5162_RS07575 and ACIN5162_RS07630 and ACIN5162_RS18640 and ACIN5162_RS21540 and ACIN5162_RS15955 and ACIN5162_RS07540 and ACIN5162_RS07635 and ACIN5162_RS07595 and ACIN5162_RS07325 and ACIN5162_RS12060 and ACIN5162_RS08390 and ACIN5162_RS09750 and ACIN5162_RS17230 and ACIN5162_RS22550 and ACIN5162_RS13720 and ACIN5162_RS07590 and ACIN5162_RS05965 and ACIN5162_RS07610 and ACIN5162_RS17225 and ACIN5162_RS11065 and unknown gene and ACIN5162_RS07615 and ACIN5162_RS11330 and ACIN5162_RS17190 | -
RNA transcription | => RNA transcription | cytosol | - | ACIN5162_RS0103940 and ACIN5162_RS18690 and unknown genes and ACIN5162_RS12065 and ACIN5162_RS16835 and ACIN5162_RS07645 and ACIN5162_RS13570 and ACIN5162_RS12070 and unknown gene and ACIN5162_RS07110 and ACIN5162_RS22475 and ACIN5162_RS12305 | -
Boundary reactions, cytosol, leaves the system: 4-Hydroxy-benzyl alcohol; 5-deoxyribose; 5-Methylthio-D-ribose; S-Adenosyl-4-methylthio-2-oxobutanoate; glycolaldehyde; Sodium; Biotin; 5-Deoxyadenosine; [ThiS protein].
Boundary reactions, extracellular space, both ways: 2-Hydroxyphenylacetate; 4-Aminobutanoate; 4-Aminobenzoate; 4-hydroxyphenylacetate; 7-Aminoclonazepam; Malonate; L-cysteate(1-); Acetate; Acetoacetate; Acetaldehyde; N-acetyl-D-glucosamine; Adenine; Adenosylcobalamin; 2-Oxoglutarate; D-alanine; L-alanine; L-alanyl-L-aspartate; L-alanyl-L-glutamine; L-alanyl-L-glutamate; L-alanylglycine; L-alanyl-L-histidine; L-alanyl-L-leucine; L-alanyl-L-threonine; Allantoin; 7-Amino Nitrozepam; Arbutin; L-arginine; L-aspartate; (R)-3-hydroxybutyrate; Butyrate; butanesulfonate; calcium(2+); Cob(I)alamin; Cob(II)alamin; Cadmium; L-cysteinylglycine; Chloramphenicol; Choline; Citrate; Chloride; Carbon dioxide; Co2+; cytosine; Cu2+; Cyanate; Clonazepam; ethanesulfonate; Ethanol; Fe2+; Fe3+; Ferrichrome; Folate; D-Fructose; Fumarate; D-Galactarate; D-Galactonate; galactitol; D-Glucosamine; glycolaldehyde; D-glucose; D-glucarate(2-); L-glutamate; Glycine; Glycyl-L-asparagine; Glycyl-L-aspartate; glycine betaine; Gly-Cys; Glycyl-L-glutamine; Glycyl-L-glutamate; Glycylleucine; Glycyl-L-methionine; Glycylphenylalanine; Glycylproline; Glycyl-L-tyrosine; proton; Water; Hexadecanoate (n-C16:0); hexanesulfonate; Hg2+; L-histidine; Hypoxanthine; L-isoleucine; Isethionic acid; potassium; D-lactate; L-lactate; L-leucine; L-lysine; L-malate; Maltose; D-Mannose; methanol; D-Methionine; L-methionine; L-methionyl-L-alanine; L-methionine-R-sulfoxide; L-Methionine Sulfoxide; magnesium; Mn2+; D-Mannitol; 3-(n-Morpholino)Propanesulfonic Acid; Menaquinone 8; methanesulfonate; Sodium; Nicotinate; Nitrosochloramphenicol; Ammonium; Nitrite; Nitrate; Nitrazepam, Benzalin, Neozepam; O2; octadecanoate (n-C18:0); Ornithine; oxalate(2-); phenylacetate; Lead; L-phenylalanine; Protoheme; keto-phenylpyruvate; hydrogenphosphate; Pimelate; (R)-Pantothenate; Diphosphate; L-proline; Riboflavin; Salicin; D-glucitol; D-serine; L-serine; sulfate; Spermidine; Succinate; Sucrose; sulfoacetate; Taurine; Thiamin; Trehalose; L-tryptophan; thiosulfate(2-); tetradecanoate (n-C14:0); L-tyrosine; uracil; L-valine; Xanthine; Zinc.
Boundary reactions, cytosol, both ways: Produced biomass; Sulfur; Thiocarboxy-[ThiS protein].